Fructose and mannose metabolism in Listeria monocytogenes serotype 4b str. F2365
Subsystem of 265669.9 (emmamglass/PATHGENN), a genome-scale metabolic model of Listeria monocytogenes serotype 4b str. F2365. It holds 16 reactions and 64 genes.
The model file names no subsystems; reactions are grouped by the subsystem or pathway that their identifiers have in BiGG, VMH, KEGG or MetaCyc, so a group may be only a fragment of its pathway.
The model names genes by KEGG entries, such as lmf:LMOf2365_0535. These are probably homologs, not this organism's own genes.

1. D-Glucitol:NAD+ 2-oxidoreductase, EC 1.1.1.124, 1.1.1.138, 1.1.1.14
   Sorbitol + NAD ⇌ NADH + H+ + D-Fructose  (cytosol)
   Genes: lmf:LMOf2365_0535 or lmf:LMOf2365_2643 or lmf:LMOf2365_2644

2. Protein-N(pai)-phosphohistidine:sugar N(pai)-phosphotransferase, EC 2.7.1.69
   D-Fructose + Protein N-pros-phosphohistidine ⇌ D-fructose-1-phosphate + Protein histidine  (cytosol)
   Genes: lmf:LMOf2365_2720 or lmo:lmo0427 or lmc:Lm4b_02161 or lmf:LMOf2365_0660 or lmc:Lm4b_02160 or lmc:Lm4b_00423 or tit:Thit_2024 or lmog:BN389_04260 or lmt:LMRG_00093 or lmf:LMOf2365_0442 or lmn:LM5578_2338 or lmog:BN389_03810 or gwc:GWCH70_3394 or lmc:Lm4b_00377 or lmf:LMOf2365_2305 or lmf:LMOf2365_0444

3. D-Fructose 1-phosphate D-glyceraldehyde-3-phosphate-lyase, EC 4.1.2.13
   D-fructose-1-phosphate ⇌ D-Glyceraldehyde + Glycerone-phosphate  (cytosol)
   Genes: lmf:LMOf2365_2168 or lmf:LMOf2365_2167 or lmf:LMOf2365_0379

4. L-Rhamnulose-1-phosphate lactaldehyde-lyase, EC 4.1.2.19
   L-Rhamnulose 1-phosphate ⇌ Glycerone-phosphate + L-Lactaldehyde  (cytosol)
   Genes: lmf:LMOf2365_2837

5. L-Fuculose-1-Phosphate Lactaldehyde-Lyase, EC 4.1.2.17
   L-Fuculose1-phosphate ⇌ Glycerone-phosphate + L-Lactaldehyde  (cytosol)
   Genes: lmf:LMOf2365_2126

6. Fructose-1-Phosphate Kinase, EC 2.7.1.56
   ATP + D-fructose-1-phosphate ⇌ ADP + H+ + D-fructose-1,6-bisphosphate  (cytosol)
   Genes: lmf:LMOf2365_2127 or lmf:LMOf2365_2306

7. Protein-N(pai)-phosphohistidine:sugar N(pai)-phosphotransferase, EC 2.7.1.69
   beta-D-Mannose + Protein N-pros-phosphohistidine ⇌ D-mannose-6-phosphate + Protein histidine  (cytosol)
   Genes: bcl:ABC4073 or lmo:lmo0784 or ljf:FI9785_1601 or lmo:lmo0781 or lmt:LMRG_02346 or lmn:LM5578_2998 or bcir:C2I06_15495 or lmf:LMOf2365_0026 or lmo:lmo0098 or lmf:LMOf2365_0024 or lmo:lmo0096 or lmf:LMOf2365_2020 or lmf:LMOf2365_0799 or stea:C0679_01790 or brb:EH207_09350

8. D-Mannose 6-phosphate 1,6-phosphomutase, EC 5.4.2.8
   D-Mannose1-phosphate ⇌ D-mannose-6-phosphate  (cytosol)
   Genes: lmf:LMOf2365_1901 or lmf:LMOf2365_0882

9. D-mannose-6-phosphate aldose-ketose-isomerase, EC 5.3.1.8
   D-mannose-6-phosphate ⇌ 6-O-phosphonato-beta-D-fructofuranose  (cytosol)
   Genes: obt:OPIT5_14900 or lmf:LMOf2365_2143

10. ATP:D-fructose 6-phosphotransferase, EC 2.7.1.1, 2.7.1.4
   ATP + D-Fructose ⇌ ADP + H+ + 6-O-phosphonato-beta-D-fructofuranose  (cytosol)
   Genes: lmf:LMOf2365_0829

11. Protein-N(pai)-phosphohistidine:sugar N(pai)-phosphotransferase, EC 2.7.1.69
   D-Mannitol + Protein N-pros-phosphohistidine ⇌ 1-O-phosphonato-D-mannitol + Protein histidine  (cytosol)
   Genes: lmf:LMOf2365_2787 or dat:HRM2_08670 or lmf:LMOf2365_2785

12. Protein-N(pai)-phosphohistidine:sugar N(pai)-phosphotransferase, EC 2.7.1.69
   Sorbitol + Protein N-pros-phosphohistidine ⇌ D-mannitol-1-phosphate + Protein histidine  (cytosol)
   Genes: lmf:LMOf2365_0573 or lmf:LMOf2365_0571 or lmf:LMOf2365_0572

13. beta-D-Fructan fructohydrolase, EC 3.2.1.80
   Levan + H2O ⇌ D-Fructose  (cytosol)
   Genes: lmal:LM596_10215 or cpat:CLPA_c07400 or lca:LSEI_0564 or lpi:LBPG_02559 or lpap:LBPC_0342

14. L-Rhamnose ketol-isomerase, EC 5.3.1.14
   alpha-L-Rhamnose ⇌ L-Rhamnulose  (cytosol)
   Genes: lmf:LMOf2365_2838

15. ATP:L-rhamnulose 1-phosphotransferase, EC 2.7.1.5
   ATP + L-Rhamnulose ⇌ ADP + H+ + L-Rhamnulose 1-phosphate  (cytosol)
   Genes: lmf:LMOf2365_2839

16. D-Allose-6-Phosphate Aldose-Ketose-Isomerase, EC 5.3.1.-
   D-Allose 6-phosphate ⇌ Allulose 6-phosphate  (cytosol)
   Genes: lmf:LMOf2365_0527 or lmf:LMOf2365_2654 or twi:Thewi_0157 or lmf:LMOf2365_0365 or lmt:LMRG_02207